One subsystem of 1055527.3 (emmamglass/PATHGENN), a genome-scale metabolic model of Helicobacter pylori ELS37: 6 reactions and 7 genes.
The model file names no subsystems; reactions are grouped by the subsystem or pathway that their identifiers have in BiGG, VMH, KEGG or MetaCyc, so a group may be only a fragment of its pathway.
Gene identifiers with a prefix, such as hpe:HPELS_00625, appear to be sequence matches in KEGG and can belong to other species.

1. ATP:pyruvate, water phosphotransferase, EC 2.7.9.2
   H2O + ATP + Pyruvate → Phosphoenolpyruvate + Phosphate + AMP + 3 H+  (cytosol)
   Genes: hpe:HPELS_00625

2. Glyoxalase Ii, EC 3.1.2.6
   (R)-S-Lactoylglutathione + H2O ⇌ D-Lactate + GSH + H+  (cytosol)
   Genes: crs:FQB35_10115 or hpe:HPELS_02450

3. (S)-Malate:(acceptor) oxidoreductase, EC 1.1.5.4
   L-Malate + FAD ⇌ Oxaloacetate + FADH2  (cytosol)
   Genes: hpc:HPPC_00435

4. Acylphosphatase, EC 3.6.1.7
   H2O + Acetylphosphate → Phosphate + Acetate + H+  (cytosol)
   Genes: kol:Kole_0583

5. ATP:acetate adenylyltransferase, EC 6.2.1.1
   Acetate + ATP → Acetyl adenylate + PPi  (cytosol)
   Genes: hpe:HPELS_04740 or lok:Loa_02491

6. Acetyl Adenylate:Coa Acetyltransferase, EC 6.2.1.1
   CoA + Acetyl adenylate ⇌ AMP + Acetyl-CoA + H+  (cytosol)
   Genes: hpe:HPELS_04740 or lok:Loa_02491

Subsystem: Pyruvate metabolism